blankName (saracardoso/Metabolic_Models): Transport reactions (part 17 of 22)
Organism: Homo sapiens
4034 reactions and 586 genes.

3035. Transport of MetArgLeu, Extracellular (MAR10867)
   H+ [extracellular] + Methionyl-Arginyl-Leucine [extracellular] → H+ [cytosol] + Methionyl-Arginyl-Leucine [cytosol]
   Genes: SLC15A1 or SLC15A2 Closed in the default model.

3036. Transport of MetAsntyr, Extracellular (MAR10868)
   H+ [extracellular] + Methionyl-Asparaginyl-Tyrosine [extracellular] → H+ [cytosol] + Methionyl-Asparaginyl-Tyrosine [cytosol]
   Genes: SLC15A1 or SLC15A2 Closed in the default model.

3037. Transport of MetGlntyr, Extracellular (MAR10869)
   H+ [extracellular] + Methionyl-Glutaminyl-Tyrosine [extracellular] → H+ [cytosol] + Methionyl-Glutaminyl-Tyrosine [cytosol]
   Genes: SLC15A1 or SLC15A2 Closed in the default model.

3038. Transport of MetGlyArg, Extracellular (MAR10870)
   H+ [extracellular] + Methionyl-Glycyl-Arginine [extracellular] → H+ [cytosol] + Methionyl-Glycyl-Arginine [cytosol]
   Genes: SLC15A1 or SLC15A2 Closed in the default model.

3039. Transport of MetHisLys, Extracellular (MAR10871)
   H+ [extracellular] + Methionyl-Histidyl-Lysine [extracellular] → H+ [cytosol] + Methionyl-Histidyl-Lysine [cytosol]
   Genes: SLC15A1 or SLC15A2 Closed in the default model.

3040. Transport of MetMetIle, Extracellular (MAR10872)
   H+ [extracellular] + Methionyl-Methionyl-Isoleucine [extracellular] → H+ [cytosol] + Methionyl-Methionyl-Isoleucine [cytosol]
   Genes: SLC15A1 or SLC15A2 Closed in the default model.

3041. Transport of MetPheArg, Extracellular (MAR10873)
   H+ [extracellular] + Methionyl-Phenylalanyl-Arginine [extracellular] → H+ [cytosol] + Methionyl-Phenylalanyl-Arginine [cytosol]
   Genes: SLC15A1 or SLC15A2 Closed in the default model.

3042. Transport of MetTrpPhe, Extracellular (MAR10874)
   H+ [extracellular] + Methionyl-Tryptophanyl-Phenylalanine [extracellular] → H+ [cytosol] + Methionyl-Tryptophanyl-Phenylalanine [cytosol]
   Genes: SLC15A1 or SLC15A2 Closed in the default model.

3043. Transport of PheAsnMet, Extracellular (MAR10875)
   H+ [extracellular] + Phenylalanyl-Asparaginyl-Methionine [extracellular] → H+ [cytosol] + Phenylalanyl-Asparaginyl-Methionine [cytosol]
   Genes: SLC15A1 or SLC15A2 Closed in the default model.

3044. Transport of PheAsp, Extracellular (MAR10876)
   H+ [extracellular] + Phenylalanyl-Aspartate [extracellular] → H+ [cytosol] + Phenylalanyl-Aspartate [cytosol]
   Genes: SLC15A1 or SLC15A2 Closed in the default model.

3045. Transport of PheGlnPhe, Extracellular (MAR10877)
   H+ [extracellular] + Phenylalanyl-Glutaminyl-Phenylalanine [extracellular] → H+ [cytosol] + Phenylalanyl-Glutaminyl-Phenylalanine [cytosol]
   Genes: SLC15A1 or SLC15A2 Closed in the default model.

3046. Transport of PheLeu, Extracellular (MAR10878)
   H+ [extracellular] + Phenylalanyl-Leucine [extracellular] → H+ [cytosol] + Phenylalanyl-Leucine [cytosol]
   Genes: SLC15A1 or SLC15A2 Closed in the default model.

3047. Transport of PheLeuAsp, Extracellular (MAR10879)
   H+ [extracellular] + Phenylalanyl-Leucyl-Aspartate [extracellular] → H+ [cytosol] + Phenylalanyl-Leucyl-Aspartate [cytosol]
   Genes: SLC15A1 or SLC15A2 Closed in the default model.

3048. Transport of PheLeuHis, Extracellular (MAR10880)
   H+ [extracellular] + Phenylalanyl-Leucyl-Histidine [extracellular] → H+ [cytosol] + Phenylalanyl-Leucyl-Histidine [cytosol]
   Genes: SLC15A1 or SLC15A2 Closed in the default model.

3049. Transport of PheLysAla, Extracellular (MAR10881)
   H+ [extracellular] + Phenylalanyl-Lysyl-Alanine [extracellular] → H+ [cytosol] + Phenylalanyl-Lysyl-Alanine [cytosol]
   Genes: SLC15A1 or SLC15A2 Closed in the default model.

3050. Transport of PheLysPro, Extracellular (MAR10882)
   H+ [extracellular] + Phenylalanyl-Lysyl-Proline [extracellular] → H+ [cytosol] + Phenylalanyl-Lysyl-Proline [cytosol]
   Genes: SLC15A1 or SLC15A2 Closed in the default model.

3051. Transport of PhePhe, Extracellular (MAR10883)
   H+ [extracellular] + Phenylalanyl-Phenylalanine [extracellular] → H+ [cytosol] + Phenylalanyl-Phenylalanine [cytosol]
   Genes: SLC15A1 or SLC15A2 Closed in the default model.

3052. Transport of PhePheAsn, Extracellular (MAR10884)
   H+ [extracellular] + Phenylalanyl-Phenylalaninyl-Asparagine [extracellular] → H+ [cytosol] + Phenylalanyl-Phenylalaninyl-Asparagine [cytosol]
   Genes: SLC15A1 or SLC15A2 Closed in the default model.

3053. Transport of PhePheThr, Extracellular (MAR10885)
   H+ [extracellular] + Phenylalanyl-Phenylalaninyl-Threonine [extracellular] → H+ [cytosol] + Phenylalanyl-Phenylalaninyl-Threonine [cytosol]
   Genes: SLC15A1 or SLC15A2 Closed in the default model.

3054. Transport of PheProArg, Extracellular (MAR10886)
   H+ [extracellular] + Phenylalanyl-Prolyl-Arginine [extracellular] → H+ [cytosol] + Phenylalanyl-Prolyl-Arginine [cytosol]
   Genes: SLC15A1 or SLC15A2 Closed in the default model.

3055. Transport of PheSerTrp, Extracellular (MAR10887)
   H+ [extracellular] + Phenylalanyl-Seryl-Tryptophan [extracellular] → H+ [cytosol] + Phenylalanyl-Seryl-Tryptophan [cytosol]
   Genes: SLC15A1 or SLC15A2 Closed in the default model.

3056. Transport of PheThrLys, Extracellular (MAR10888)
   H+ [extracellular] + Phenylalanyl-Threonyl-Lysine [extracellular] → H+ [cytosol] + Phenylalanyl-Threonyl-Lysine [cytosol]
   Genes: SLC15A1 or SLC15A2 Closed in the default model.

3057. Transport of PheTrpLeu, Extracellular (MAR10889)
   H+ [extracellular] + Phenylalanyl-Tryptophanyl-Leucine [extracellular] → H+ [cytosol] + Phenylalanyl-Tryptophanyl-Leucine [cytosol]
   Genes: SLC15A1 or SLC15A2 Closed in the default model.

3058. Transport of Phetyr, Extracellular (MAR10890)
   H+ [extracellular] + Phenylalanyl-Tyrosine [extracellular] → H+ [cytosol] + Phenylalanyl-Tyrosine [cytosol]
   Genes: SLC15A1 or SLC15A2 Closed in the default model.

3059. Transport of PhetyrGln, Extracellular (MAR10891)
   H+ [extracellular] + Phenylalanyl-Tyrosinyl-Glutamine [extracellular] → H+ [cytosol] + Phenylalanyl-Tyrosinyl-Glutamine [cytosol]
   Genes: SLC15A1 or SLC15A2 Closed in the default model.

3060. Transport of PhetyrLys, Extracellular (MAR10892)
   H+ [extracellular] + Phenylalanyl-Tyrosinyl-Lysine [extracellular] → H+ [cytosol] + Phenylalanyl-Tyrosinyl-Lysine [cytosol]
   Genes: SLC15A1 or SLC15A2 Closed in the default model.

3061. Transport of ProArgAsp, Extracellular (MAR10893)
   H+ [extracellular] + Prolyl-Arginyl-Aspartate [extracellular] → H+ [cytosol] + Prolyl-Arginyl-Aspartate [cytosol]
   Genes: SLC15A1 or SLC15A2 Closed in the default model.

3062. Transport of ProArgCys, Extracellular (MAR10894)
   H+ [extracellular] + Prolyl-Arginyl-Cysteine [extracellular] → H+ [cytosol] + Prolyl-Arginyl-Cysteine [cytosol]
   Genes: SLC15A1 or SLC15A2 Closed in the default model.

3063. Transport of ProAsnCys, Extracellular (MAR10895)
   H+ [extracellular] + Prolyl-Asparaginyl-Cysteine [extracellular] → H+ [cytosol] + Prolyl-Asparaginyl-Cysteine [cytosol]
   Genes: SLC15A1 or SLC15A2 Closed in the default model.

3064. Transport of ProCys, Extracellular (MAR10896)
   H+ [extracellular] + Prolyl-Cysteine [extracellular] → H+ [cytosol] + Prolyl-Cysteine [cytosol]
   Genes: SLC15A1 or SLC15A2 Closed in the default model.

3065. Transport of ProGlnPro, Extracellular (MAR10897)
   H+ [extracellular] + Prolyl-Glutaminyl-Proline [extracellular] → H+ [cytosol] + Prolyl-Glutaminyl-Proline [cytosol]
   Genes: SLC15A1 or SLC15A2 Closed in the default model.

3066. Transport of ProGluLys, Extracellular (MAR10898)
   H+ [extracellular] + Prolyl-Glutamatsyl-Lysine [extracellular] → H+ [cytosol] + Prolyl-Glutamatsyl-Lysine [cytosol]
   Genes: SLC15A1 or SLC15A2 Closed in the default model.

3067. Transport of ProHis, Extracellular (MAR10899)
   H+ [extracellular] + Prolyl-Histidine [extracellular] → H+ [cytosol] + Prolyl-Histidine [cytosol]
   Genes: SLC15A1 or SLC15A2 Closed in the default model.

3068. Transport of ProHistyr, Extracellular (MAR10900)
   H+ [extracellular] + Prolyl-Histidyl-Tyrosine [extracellular] → H+ [cytosol] + Prolyl-Histidyl-Tyrosine [cytosol]
   Genes: SLC15A1 or SLC15A2 Closed in the default model.

3069. Transport of ProLeuArg, Extracellular (MAR10901)
   H+ [extracellular] + Prolyl-Leucyl-Arginine [extracellular] → H+ [cytosol] + Prolyl-Leucyl-Arginine [cytosol]
   Genes: SLC15A1 or SLC15A2 Closed in the default model.

3070. Transport of ProLysPro, Extracellular (MAR10902)
   H+ [extracellular] + Prolyl-Lysyl-Proline [extracellular] → H+ [cytosol] + Prolyl-Lysyl-Proline [cytosol]
   Genes: SLC15A1 or SLC15A2 Closed in the default model.

3071. Transport of ProPhe, Extracellular (MAR10903)
   H+ [extracellular] + Prolyl-Phenylalanine [extracellular] → H+ [cytosol] + Prolyl-Phenylalanine [cytosol]
   Genes: SLC15A1 or SLC15A2 Closed in the default model.

3072. Transport of ProProArg, Extracellular (MAR10904)
   H+ [extracellular] + Prolyl-Prolyl-Arginine [extracellular] → H+ [cytosol] + Prolyl-Prolyl-Arginine [cytosol]
   Genes: SLC15A1 or SLC15A2 Closed in the default model.

3073. Transport of ProProPro, Extracellular (MAR10905)
   H+ [extracellular] + Prolyl-Prolyl-Proline [extracellular] → H+ [cytosol] + Prolyl-Prolyl-Proline [cytosol]
   Genes: SLC15A1 or SLC15A2 Closed in the default model.

3074. Transport of ProTrpLys, Extracellular (MAR10906)
   H+ [extracellular] + Prolyl-Tryptophanyl-Lysine [extracellular] → H+ [cytosol] + Prolyl-Tryptophanyl-Lysine [cytosol]
   Genes: SLC15A1 or SLC15A2 Closed in the default model.

3075. Transport of ProTrpThr, Extracellular (MAR10907)
   H+ [extracellular] + Prolyl-Tryptophanyl-Threonine [extracellular] → H+ [cytosol] + Prolyl-Tryptophanyl-Threonine [cytosol]
   Genes: SLC15A1 or SLC15A2 Closed in the default model.

3076. Transport of ProValGln, Extracellular (MAR10908)
   H+ [extracellular] + Prolyl-Valyl-Glutamine [extracellular] → H+ [cytosol] + Prolyl-Valyl-Glutamine [cytosol]
   Genes: SLC15A1 or SLC15A2 Closed in the default model.

3077. Transport of SerArgAla, Extracellular (MAR10909)
   H+ [extracellular] + Seryl-Arginyl-Alanine [extracellular] → H+ [cytosol] + Seryl-Arginyl-Alanine [cytosol]
   Genes: SLC15A1 or SLC15A2 Closed in the default model.

3078. Transport of SerArgTrp, Extracellular (MAR10910)
   H+ [extracellular] + Seryl-Arginyl-Tryptophan [extracellular] → H+ [cytosol] + Seryl-Arginyl-Tryptophan [cytosol]
   Genes: SLC15A1 or SLC15A2 Closed in the default model.

3079. Transport of SerCysArg, Extracellular (MAR10911)
   H+ [extracellular] + Seryl-Cysteinyl-Arginine [extracellular] → H+ [cytosol] + Seryl-Cysteinyl-Arginine [cytosol]
   Genes: SLC15A1 or SLC15A2 Closed in the default model.

3080. Transport of SerGlyGlu, Extracellular (MAR10912)
   H+ [extracellular] + Seryl-Glycyl-Glutamate [extracellular] → H+ [cytosol] + Seryl-Glycyl-Glutamate [cytosol]
   Genes: SLC15A1 or SLC15A2 Closed in the default model.

3081. Transport of SerLysHis, Extracellular (MAR10913)
   H+ [extracellular] + Seryl-Lysyl-Histidine [extracellular] → H+ [cytosol] + Seryl-Lysyl-Histidine [cytosol]
   Genes: SLC15A1 or SLC15A2 Closed in the default model.

3082. Transport of SerPheLys, Extracellular (MAR10914)
   H+ [extracellular] + Seryl-Phenylalanyl-Lysine [extracellular] → H+ [cytosol] + Seryl-Phenylalanyl-Lysine [cytosol]
   Genes: SLC15A1 or SLC15A2 Closed in the default model.

3083. Transport of SerTrpHis, Extracellular (MAR10915)
   H+ [extracellular] + Seryl-Tryptophanyl-Histidine [extracellular] → H+ [cytosol] + Seryl-Tryptophanyl-Histidine [cytosol]
   Genes: SLC15A1 or SLC15A2 Closed in the default model.

3084. Transport of ThrArgtyr, Extracellular (MAR10916)
   H+ [extracellular] + Threonyl-Arginyl-Tyrosine [extracellular] → H+ [cytosol] + Threonyl-Arginyl-Tyrosine [cytosol]
   Genes: SLC15A1 or SLC15A2 Closed in the default model.

3085. Transport of ThrAsntyr, Extracellular (MAR10917)
   H+ [extracellular] + Threonyl-Asparaginyl-Tyrosine [extracellular] → H+ [cytosol] + Threonyl-Asparaginyl-Tyrosine [cytosol]
   Genes: SLC15A1 or SLC15A2 Closed in the default model.

3086. Transport of ThrGlnGlu, Extracellular (MAR10918)
   H+ [extracellular] + Threonyl-Glutaminyl-Glutamate [extracellular] → H+ [cytosol] + Threonyl-Glutaminyl-Glutamate [cytosol]
   Genes: SLC15A1 or SLC15A2 Closed in the default model.

3087. Transport of ThrGlntyr, Extracellular (MAR10919)
   H+ [extracellular] + Threonyl-Glutaminyl-Tyrosine [extracellular] → H+ [cytosol] + Threonyl-Glutaminyl-Tyrosine [cytosol]
   Genes: SLC15A1 or SLC15A2 Closed in the default model.

3088. Transport of ThrHisHis, Extracellular (MAR10920)
   H+ [extracellular] + Threonyl-Histidinyl-Histidine [extracellular] → H+ [cytosol] + Threonyl-Histidinyl-Histidine [cytosol]
   Genes: SLC15A1 or SLC15A2 Closed in the default model.

3089. Transport of ThrIleArg, Extracellular (MAR10921)
   H+ [extracellular] + Threonyl-Isoleucyl-Arginine [extracellular] → H+ [cytosol] + Threonyl-Isoleucyl-Arginine [cytosol]
   Genes: SLC15A1 or SLC15A2 Closed in the default model.

3090. Transport of ThrMetArg, Extracellular (MAR10922)
   H+ [extracellular] + Threonyl-Methionyl-Arginine [extracellular] → H+ [cytosol] + Threonyl-Methionyl-Arginine [cytosol]
   Genes: SLC15A1 or SLC15A2 Closed in the default model.

3091. Transport of ThrPheArg, Extracellular (MAR10923)
   H+ [extracellular] + Threonyl-Phenylalanyl-Arginine [extracellular] → H+ [cytosol] + Threonyl-Phenylalanyl-Arginine [cytosol]
   Genes: SLC15A1 or SLC15A2 Closed in the default model.

3092. Transport of ThrSerArg, Extracellular (MAR10924)
   H+ [extracellular] + Threonyl-Seryl-Arginine [extracellular] → H+ [cytosol] + Threonyl-Seryl-Arginine [cytosol]
   Genes: SLC15A1 or SLC15A2 Closed in the default model.

3093. Transport of ThrThrArg, Extracellular (MAR10925)
   H+ [extracellular] + Threonyl-Threonyl-Arginine [extracellular] → H+ [cytosol] + Threonyl-Threonyl-Arginine [cytosol]
   Genes: SLC15A1 or SLC15A2 Closed in the default model.

3094. Transport of ThrtyrMet, Extracellular (MAR10926)
   H+ [extracellular] + Threonyl-Tyrosyl-Methionine [extracellular] → H+ [cytosol] + Threonyl-Tyrosyl-Methionine [cytosol]
   Genes: SLC15A1 or SLC15A2 Closed in the default model.

3095. Transport of TrpAlaPro, Extracellular (MAR10927)
   H+ [extracellular] + Tryptophanyl-Alanyl-Proline [extracellular] → H+ [cytosol] + Tryptophanyl-Alanyl-Proline [cytosol]
   Genes: SLC15A1 or SLC15A2 Closed in the default model.

3096. Transport of TrpArgAla, Extracellular (MAR10928)
   H+ [extracellular] + Tryptophanyl-Arginyl-Alanine [extracellular] → H+ [cytosol] + Tryptophanyl-Arginyl-Alanine [cytosol]
   Genes: SLC15A1 or SLC15A2 Closed in the default model.

3097. Transport of TrpAspAsp, Extracellular (MAR10929)
   H+ [extracellular] + Tryptophanyl-Aspartyl-Aspartate [extracellular] → H+ [cytosol] + Tryptophanyl-Aspartyl-Aspartate [cytosol]
   Genes: SLC15A1 or SLC15A2 Closed in the default model.

3098. Transport of TrpGlnGln, Extracellular (MAR10930)
   H+ [extracellular] + Tryptophanyl-Glutaminyl-Glutamine [extracellular] → H+ [cytosol] + Tryptophanyl-Glutaminyl-Glutamine [cytosol]
   Genes: SLC15A1 or SLC15A2 Closed in the default model.

3099. Transport of TrpGluGly, Extracellular (MAR10931)
   H+ [extracellular] + Tryptophanyl-Glutamyl-Glycine [extracellular] → H+ [cytosol] + Tryptophanyl-Glutamyl-Glycine [cytosol]
   Genes: SLC15A1 or SLC15A2 Closed in the default model.

3100. Transport of TrpGluLeu, Extracellular (MAR10932)
   H+ [extracellular] + Tryptophanyl-Glutamyl-Leucine [extracellular] → H+ [cytosol] + Tryptophanyl-Glutamyl-Leucine [cytosol]
   Genes: SLC15A1 or SLC15A2 Closed in the default model.

3101. Transport of TrpGluPro, Extracellular (MAR10933)
   H+ [extracellular] + Tryptophanyl-Glutamyl-Proline [extracellular] → H+ [cytosol] + Tryptophanyl-Glutamyl-Proline [cytosol]
   Genes: SLC15A1 or SLC15A2 Closed in the default model.

3102. Transport of TrpGlutyr, Extracellular (MAR10934)
   H+ [extracellular] + Tryptophanyl-Glutamyl-Tyrosine [extracellular] → H+ [cytosol] + Tryptophanyl-Glutamyl-Tyrosine [cytosol]
   Genes: SLC15A1 or SLC15A2 Closed in the default model.

3103. Transport of TrpGlyLeu, Extracellular (MAR10935)
   H+ [extracellular] + Tryptophanyl-Glycyl-Leucine [extracellular] → H+ [cytosol] + Tryptophanyl-Glycyl-Leucine [cytosol]
   Genes: SLC15A1 or SLC15A2 Closed in the default model.

3104. Transport of TrpGlyPhe, Extracellular (MAR10936)
   H+ [extracellular] + Tryptophanyl-Glycyl-Phenylalanine [extracellular] → H+ [cytosol] + Tryptophanyl-Glycyl-Phenylalanine [cytosol]
   Genes: SLC15A1 or SLC15A2 Closed in the default model.

3105. Transport of TrpGlyVal, Extracellular (MAR10937)
   H+ [extracellular] + Tryptophanyl-Glycyl-Valine [extracellular] → H+ [cytosol] + Tryptophanyl-Glycyl-Valine [cytosol]
   Genes: SLC15A1 or SLC15A2 Closed in the default model.

3106. Transport of TrpHisMet, Extracellular (MAR10938)
   H+ [extracellular] + Tryptophanyl-Histidyl-Methionine [extracellular] → H+ [cytosol] + Tryptophanyl-Histidyl-Methionine [cytosol]
   Genes: SLC15A1 or SLC15A2 Closed in the default model.

3107. Transport of TrpIleLys, Extracellular (MAR10939)
   H+ [extracellular] + Tryptophanyl-Isoleucyl-Lysine [extracellular] → H+ [cytosol] + Tryptophanyl-Isoleucyl-Lysine [cytosol]
   Genes: SLC15A1 or SLC15A2 Closed in the default model.

3108. Transport of TrpIleTrp, Extracellular (MAR10940)
   H+ [extracellular] + Tryptophanyl-Isoleucyl-Tryptophan [extracellular] → H+ [cytosol] + Tryptophanyl-Isoleucyl-Tryptophan [cytosol]
   Genes: SLC15A1 or SLC15A2 Closed in the default model.

3109. Transport of TrpLeuVal, Extracellular (MAR10941)
   H+ [extracellular] + Tryptophanyl-Leucyl-Valine [extracellular] → H+ [cytosol] + Tryptophanyl-Leucyl-Valine [cytosol]
   Genes: SLC15A1 or SLC15A2 Closed in the default model.

3110. Transport of TrpLys, Extracellular (MAR10942)
   H+ [extracellular] + Tryptophanyl-Lysine [extracellular] → H+ [cytosol] + Tryptophanyl-Lysine [cytosol]
   Genes: SLC15A1 or SLC15A2 Closed in the default model.

3111. Transport of TrpMetArg, Extracellular (MAR10943)
   H+ [extracellular] + Tryptophanyl-Methionyl-Arginine [extracellular] → H+ [cytosol] + Tryptophanyl-Methionyl-Arginine [cytosol]
   Genes: SLC15A1 or SLC15A2 Closed in the default model.

3112. Transport of TrpMetVal, Extracellular (MAR10944)
   H+ [extracellular] + Tryptophanyl-Methionyl-Valine [extracellular] → H+ [cytosol] + Tryptophanyl-Methionyl-Valine [cytosol]
   Genes: SLC15A1 or SLC15A2 Closed in the default model.

3113. Transport of TrpPhe, Extracellular (MAR10945)
   H+ [extracellular] + Tryptophanyl-Phenylalanine [extracellular] → H+ [cytosol] + Tryptophanyl-Phenylalanine [cytosol]
   Genes: SLC15A1 or SLC15A2 Closed in the default model.

3114. Transport of TrpProGly, Extracellular (MAR10946)
   H+ [extracellular] + Tryptophanyl-Prolyl-Glycine [extracellular] → H+ [cytosol] + Tryptophanyl-Prolyl-Glycine [cytosol]
   Genes: SLC15A1 or SLC15A2 Closed in the default model.

3115. Transport of TrpProLeu, Extracellular (MAR10947)
   H+ [extracellular] + Tryptophanyl-Prolyl-Leucine [extracellular] → H+ [cytosol] + Tryptophanyl-Prolyl-Leucine [cytosol]
   Genes: SLC15A1 or SLC15A2 Closed in the default model.

3116. Transport of TrpProVal, Extracellular (MAR10948)
   H+ [extracellular] + Tryptophanyl-Prolyl-Valine [extracellular] → H+ [cytosol] + Tryptophanyl-Prolyl-Valine [cytosol]
   Genes: SLC15A1 or SLC15A2 Closed in the default model.

3117. Transport of TrpSertyr, Extracellular (MAR10949)
   H+ [extracellular] + Tryptophanyl-Seryl-Tyrosine [extracellular] → H+ [cytosol] + Tryptophanyl-Seryl-Tyrosine [cytosol]
   Genes: SLC15A1 or SLC15A2 Closed in the default model.

3118. Transport of TrpThrGlu, Extracellular (MAR10950)
   H+ [extracellular] + Tryptophanyl-Threonyl-Glutamate [extracellular] → H+ [cytosol] + Tryptophanyl-Threonyl-Glutamate [cytosol]
   Genes: SLC15A1 or SLC15A2 Closed in the default model.

3119. Transport of TrpThrIle, Extracellular (MAR10951)
   H+ [extracellular] + Tryptophanyl-Threonyl-Isoleucine [extracellular] → H+ [cytosol] + Tryptophanyl-Threonyl-Isoleucine [cytosol]
   Genes: SLC15A1 or SLC15A2 Closed in the default model.

3120. Transport of TrpThrtyr, Extracellular (MAR10952)
   H+ [extracellular] + Tryptophanyl-Threonyl-Tyrosine [extracellular] → H+ [cytosol] + Tryptophanyl-Threonyl-Tyrosine [cytosol]
   Genes: SLC15A1 or SLC15A2 Closed in the default model.

3121. Transport of TrptyrGln, Extracellular (MAR10953)
   H+ [extracellular] + Tryptophanyl-Tyrosyl-Glutamine [extracellular] → H+ [cytosol] + Tryptophanyl-Tyrosyl-Glutamine [cytosol]
   Genes: SLC15A1 or SLC15A2 Closed in the default model.

3122. Transport of Trptyrtyr, Extracellular (MAR10954)
   H+ [extracellular] + Tryptophanyl-Tyrosyl-Tyrosine [extracellular] → H+ [cytosol] + Tryptophanyl-Tyrosyl-Tyrosine [cytosol]
   Genes: SLC15A1 or SLC15A2 Closed in the default model.

3123. Transport of TrpValAsp, Extracellular (MAR10955)
   H+ [extracellular] + Tryptophanyl-Valyl-Aspartate [extracellular] → H+ [cytosol] + Tryptophanyl-Valyl-Aspartate [cytosol]
   Genes: SLC15A1 or SLC15A2 Closed in the default model.

3124. Transport of TyrAla, Extracellular (MAR10956)
   H+ [extracellular] + Tyrosyl-Alanine [extracellular] → H+ [cytosol] + Tyrosyl-Alanine [cytosol]
   Genes: SLC15A1 or SLC15A2 Closed in the default model.

3125. Transport of TyrAlaPhe, Extracellular (MAR10957)
   H+ [extracellular] + Tyrosyl-Alaninyl-Phenylalanine [extracellular] → H+ [cytosol] + Tyrosyl-Alaninyl-Phenylalanine [cytosol]
   Genes: SLC15A1 or SLC15A2 Closed in the default model.

3126. Transport of TyrArgGlu, Extracellular (MAR10958)
   H+ [extracellular] + Tyrosyl-Arginyl-Glutamate [extracellular] → H+ [cytosol] + Tyrosyl-Arginyl-Glutamate [cytosol]
   Genes: SLC15A1 or SLC15A2 Closed in the default model.

3127. Transport of TyrArgSer, Extracellular (MAR10959)
   H+ [extracellular] + Tyrosyl-Arginyl-Serine [extracellular] → H+ [cytosol] + Tyrosyl-Arginyl-Serine [cytosol]
   Genes: SLC15A1 or SLC15A2 Closed in the default model.

3128. Transport of TyrAspArg, Extracellular (MAR10960)
   H+ [extracellular] + Tyrosyl-Aspartyl-Arginine [extracellular] → H+ [cytosol] + Tyrosyl-Aspartyl-Arginine [cytosol]
   Genes: SLC15A1 or SLC15A2 Closed in the default model.

3129. Transport of TyrCysGly, Extracellular (MAR10961)
   H+ [extracellular] + Tyrosyl-Cysteinyl-Glycine [extracellular] → H+ [cytosol] + Tyrosyl-Cysteinyl-Glycine [cytosol]
   Genes: SLC15A1 or SLC15A2 Closed in the default model.

3130. Transport of TyrCysThr, Extracellular (MAR10962)
   H+ [extracellular] + Tyrosyl-Cysteinyl-Threonine [extracellular] → H+ [cytosol] + Tyrosyl-Cysteinyl-Threonine [cytosol]
   Genes: SLC15A1 or SLC15A2 Closed in the default model.

3131. Transport of TyrGlu, Extracellular (MAR10963)
   H+ [extracellular] + Tyrosyl-Glutamate [extracellular] → H+ [cytosol] + Tyrosyl-Glutamate [cytosol]
   Genes: SLC15A1 or SLC15A2 Closed in the default model.

3132. Transport of TyrLeuArg, Extracellular (MAR10964)
   H+ [extracellular] + Tyrosyl-Leucyl-Arginine [extracellular] → H+ [cytosol] + Tyrosyl-Leucyl-Arginine [cytosol]
   Genes: SLC15A1 or SLC15A2 Closed in the default model.

3133. Transport of TyrPhetyr, Extracellular (MAR10965)
   H+ [extracellular] + Tyrosyl-Phenylalanyl-Tyrosine [extracellular] → H+ [cytosol] + Tyrosyl-Phenylalanyl-Tyrosine [cytosol]
   Genes: SLC15A1 or SLC15A2 Closed in the default model.

3134. Transport of TyrThr, Extracellular (MAR10966)
   H+ [extracellular] + Tyrosyl-Threonine [extracellular] → H+ [cytosol] + Tyrosyl-Threonine [cytosol]
   Genes: SLC15A1 or SLC15A2 Closed in the default model.

3135. Transport of TyrTrpPhe, Extracellular (MAR10967)
   H+ [extracellular] + Tyrosyl-Tryptophanyl-Phenylalanine [extracellular] → H+ [cytosol] + Tyrosyl-Tryptophanyl-Phenylalanine [cytosol]
   Genes: SLC15A1 or SLC15A2 Closed in the default model.

3136. Transport of Tyrtyr, Extracellular (MAR10968)
   H+ [extracellular] + Tyrosyl-Tyrosine [extracellular] → H+ [cytosol] + Tyrosyl-Tyrosine [cytosol]
   Genes: SLC15A1 or SLC15A2 Closed in the default model.

3137. Transport of TyrValMet, Extracellular (MAR10969)
   H+ [extracellular] + Tyrosyl-Valyl-Methionine [extracellular] → H+ [cytosol] + Tyrosyl-Valyl-Methionine [cytosol]
   Genes: SLC15A1 or SLC15A2 Closed in the default model.

3138. Transport of ValArgGly, Extracellular (MAR10970)
   H+ [extracellular] + Valyl-Arginyl-Glycine [extracellular] → H+ [cytosol] + Valyl-Arginyl-Glycine [cytosol]
   Genes: SLC15A1 or SLC15A2 Closed in the default model.

3139. Transport of ValHisAsn, Extracellular (MAR10971)
   H+ [extracellular] + Valyl-Histidyl-Asparagine [extracellular] → H+ [cytosol] + Valyl-Histidyl-Asparagine [cytosol]
   Genes: SLC15A1 or SLC15A2 Closed in the default model.

3140. Transport of ValLeuPhe, Extracellular (MAR10972)
   H+ [extracellular] + Valyl-Leucyl-Phenylalanine [extracellular] → H+ [cytosol] + Valyl-Leucyl-Phenylalanine [cytosol]
   Genes: SLC15A1 or SLC15A2 Closed in the default model.

3141. Transport of ValLystyr, Extracellular (MAR10973)
   H+ [extracellular] + Valyl-Lysyl-Tyrosine [extracellular] → H+ [cytosol] + Valyl-Lysyl-Tyrosine [cytosol]
   Genes: SLC15A1 or SLC15A2 Closed in the default model.

3142. Transport of ValPheArg, Extracellular (MAR10974)
   H+ [extracellular] + Valyl-Phenylalanyl-Arginine [extracellular] → H+ [cytosol] + Valyl-Phenylalanyl-Arginine [cytosol]
   Genes: SLC15A1 or SLC15A2 Closed in the default model.

3143. Transport of ValProTrp, Extracellular (MAR10975)
   H+ [extracellular] + Valyl-Prolyl-Tryptophan [extracellular] → H+ [cytosol] + Valyl-Prolyl-Tryptophan [cytosol]
   Genes: SLC15A1 or SLC15A2 Closed in the default model.

3144. Transport of ValSerArg, Extracellular (MAR10976)
   H+ [extracellular] + Valyl-Seryl-Arginine [extracellular] → H+ [cytosol] + Valyl-Seryl-Arginine [cytosol]
   Genes: SLC15A1 or SLC15A2 Closed in the default model.

3145. Transport of ValTrpPhe, Extracellular (MAR10977)
   H+ [extracellular] + Valyl-Tryptophanyl-Phenylalanine [extracellular] → H+ [cytosol] + Valyl-Tryptophanyl-Phenylalanine [cytosol]
   Genes: SLC15A1 or SLC15A2 Closed in the default model.

3146. Transport of ValTrpVal, Extracellular (MAR10978)
   H+ [extracellular] + Valyl-Tryptophanyl-Valine [extracellular] → H+ [cytosol] + Valyl-Tryptophanyl-Valine [cytosol]
   Genes: SLC15A1 or SLC15A2 Closed in the default model.

3147. Transport of ValVal, Extracellular (MAR10979)
   H+ [extracellular] + Valyl-Valine [extracellular] → H+ [cytosol] + Valyl-Valine [cytosol]
   Genes: SLC15A1 or SLC15A2 Closed in the default model.

3148. Transport of TrpGlyAsp, Extracellular (MAR10980)
   H+ [extracellular] + Tryptophanyl-Glycyl-Aspartate [extracellular] → H+ [cytosol] + Tryptophanyl-Glycyl-Aspartate [cytosol]
   Genes: SLC15A1 or SLC15A2 Closed in the default model.

3149. Transport of 1-Gamma-Linolenoyl-Cholesterol, Cholesterol-Ester (18:3, Delta 6, 9, 12) (MAR11227)
   1-Gamma-Linolenoyl-Cholesterol, Cholesterol-Ester (18:3, Delta 6, 9, 12) [extracellular] → 1-Gamma-Linolenoyl-Cholesterol, Cholesterol-Ester (18:3, Delta 6, 9, 12) [cytosol] Closed in the default model.

3150. Intracellular Transport of 1-Gamma-Linolenoyl-Cholesterol, Cholesterol-Ester (18:3, Delta 6, 9, 12) (MAR11282)
   1-Gamma-Linolenoyl-Cholesterol, Cholesterol-Ester (18:3, Delta 6, 9, 12) [cytosol] → 1-Gamma-Linolenoyl-Cholesterol, Cholesterol-Ester (18:3, Delta 6, 9, 12) [lysosome] Closed in the default model.

3151. Transport of 1-Gamma-Linolenoyl-Cholesterol, Cholesterol-Ester (18:2, Delta 9, 12) (MAR11228)
   1-Linoleoyl-Cholesterol, Cholesterol-Ester (18:2, Delta 9, 12) [extracellular] → 1-Linoleoyl-Cholesterol, Cholesterol-Ester (18:2, Delta 9, 12) [cytosol] Closed in the default model.

3152. Intracellular Transport of 1-Linoleoyl-Cholesterol, Cholesterol-Ester (18:2, Delta 9, 12) (MAR11283)
   1-Linoleoyl-Cholesterol, Cholesterol-Ester (18:2, Delta 9, 12) [cytosol] → 1-Linoleoyl-Cholesterol, Cholesterol-Ester (18:2, Delta 9, 12) [lysosome] Closed in the default model.

3153. Transport of 1-Vaccenoyl-Cholesterol, Cholesterol-Ester (18:1, Delta 11) (MAR11229)
   1-Vaccenoyl-Cholesterol, Cholesterol-Ester (18:1, Delta 11) [extracellular] → 1-Vaccenoyl-Cholesterol, Cholesterol-Ester (18:1, Delta 11) [cytosol] Closed in the default model.

3154. Intracellular Transport of 1-Vaccenoyl-Cholesterol, Cholesterol-Ester (18:1, Delta 11) (MAR11284)
   1-Vaccenoyl-Cholesterol, Cholesterol-Ester (18:1, Delta 11) [cytosol] → 1-Vaccenoyl-Cholesterol, Cholesterol-Ester (18:1, Delta 11) [lysosome] Closed in the default model.

3155. Transport of 1-Timnodnoyl-Cholesterol, Cholesterol-Ester (20:5, Delta 5, 8, 11, 14, 17) (MAR11230)
   1-Timnodnoyl-Cholesterol, Cholesterol-Ester (20:5, Delta 5,8,11,14,17) [extracellular] → 1-Timnodnoyl-Cholesterol, Cholesterol-Ester (20:5, Delta 5,8,11,14,17) [cytosol] Closed in the default model.

3156. Intracellular Transport of 1-Timnodnoyl-Cholesterol, Cholesterol-Ester (20:5, Delta 5, 8, 11, 14, 17) (MAR11285)
   1-Timnodnoyl-Cholesterol, Cholesterol-Ester (20:5, Delta 5,8,11,14,17) [cytosol] → 1-Timnodnoyl-Cholesterol, Cholesterol-Ester (20:5, Delta 5,8,11,14,17) [lysosome] Closed in the default model.

3157. Transport of Cholesteryl Arachidonate, Cholesterol-Ester (20:4, Delta 5, 8, 11, 14) (MAR11231)
   Cholesteryl Arachidonate, Cholesterol-Ester (20:4, Delta 5,8,11,14) [extracellular] → Cholesteryl Arachidonate, Cholesterol-Ester (20:4, Delta 5,8,11,14) [cytosol] Closed in the default model.

3158. Intracellular Transport of Cholesteryl Arachidonate, Cholesterol-Ester (20:4, Delta 5, 8, 11, 14) (MAR11286)
   Cholesteryl Arachidonate, Cholesterol-Ester (20:4, Delta 5,8,11,14) [cytosol] → Cholesteryl Arachidonate, Cholesterol-Ester (20:4, Delta 5,8,11,14) [lysosome] Closed in the default model.

3159. Transport of Cholesteryl Docosahexanoate, Cholesterol-Ester (22:6, Delta 4, 7, 10, 13, 16, 19) (MAR11232)
   Cholesteryl Docosahexanoate, Cholesterol-Ester (22:6, Delta 4,7,10,13,16,19) [extracellular] → Cholesteryl Docosahexanoate, Cholesterol-Ester (22:6, Delta 4,7,10,13,16,19) [cytosol] Closed in the default model.

3160. Intracellular Transport of Cholesteryl Docosahexanoate, Cholesterol-Ester (22:6, Delta 4, 7, 10, 13, 16, 19) (MAR11287)
   Cholesteryl Docosahexanoate, Cholesterol-Ester (22:6, Delta 4,7,10,13,16,19) [cytosol] → Cholesteryl Docosahexanoate, Cholesterol-Ester (22:6, Delta 4,7,10,13,16,19) [lysosome] Closed in the default model.

3161. Transport of 3-Hydroxy Butyryl Carnitine (MAR11237)
   3-Hydroxy Butyryl Carnitine [extracellular] ⇌ 3-Hydroxy Butyryl Carnitine [cytosol]

3162. Transport of 3-Hydroxydodecanoylcarnitine (MAR11238)
   3-Hydroxydodecanoylcarnitine [extracellular] ⇌ 3-Hydroxydodecanoylcarnitine [cytosol]

3163. Transport of 3-Hydroxydecanoylcarnitine (MAR11239)
   3-Hydroxydecanoylcarnitine [extracellular] ⇌ 3-Hydroxydecanoylcarnitine [cytosol]

3164. Transport of 3-Hydroxyhexadecenoylcarnitine (MAR11240)
   3-Hydroxyhexadecenoylcarnitine [extracellular] ⇌ 3-Hydroxyhexadecenoylcarnitine [cytosol]

3165. Transport of 3-Hydroxyhexadecanoylcarnitine (MAR11241)
   3-Hydroxyhexadecanoylcarnitine [extracellular] ⇌ 3-Hydroxyhexadecanoylcarnitine [cytosol]

3166. Transport of 3-Hydroxy-Isovaleryl Carnitine (MAR11242)
   3-Hydroxy-Isovaleryl Carnitine [extracellular] ⇌ 3-Hydroxy-Isovaleryl Carnitine [cytosol]

3167. Transport of 3-Hydroxyoctadecadienoylcarnitine (MAR11243)
   3-Hydroxyoctadecadienoylcarnitine [extracellular] ⇌ 3-Hydroxyoctadecadienoylcarnitine [cytosol]

3168. Transport of 3-Hydroxyoctadecanoyl Carnitine (MAR11244)
   3-Hydroxyoctadecanoyl Carnitine [extracellular] ⇌ 3-Hydroxyoctadecanoyl Carnitine [cytosol]

3169. Transport of 3-Hydroxy-Octadecenoyl Carnitine (MAR11245)
   3-Hydroxy-Octadecenoyl Carnitine [extracellular] → 3-Hydroxy-Octadecenoyl Carnitine [cytosol] Closed in the default model.

3170. Transport of 3-Hydroxy-Tetradecanoyl Carnitine (MAR11246)
   3-Hydroxy-Tetradecanoyl Carnitine [extracellular] ⇌ 3-Hydroxy-Tetradecanoyl Carnitine [cytosol]

3171. Transport of 3-Hydroxy Tetradecenoyl-7-Carnitine (MAR11247)
   3-Hydroxy Tetradecenoyl-7-Carnitine [extracellular] ⇌ 3-Hydroxy Tetradecenoyl-7-Carnitine [cytosol]

3172. Transport of 3-Hydroxy Trans7, 10-Hexadecadienoyl Carnitine (MAR11248)
   3-Hydroxy Trans7,10-Hexadecadienoyl Carnitine [extracellular] → 3-Hydroxy Trans7,10-Hexadecadienoyl Carnitine [cytosol] Closed in the default model.

3173. Transport of 3-Hydroxy Trans5, 8Tetradecadienoyl Carnitine (MAR11249)
   3-Hydroxy Trans5,8Tetradecadienoyl Carnitine [extracellular] ⇌ 3-Hydroxy Trans5,8Tetradecadienoyl Carnitine [cytosol]

3174. Transport of Decenoyl Carnitine (MAR11251)
   Decenoyl Carnitine [extracellular] → Decenoyl Carnitine [cytosol] Closed in the default model.

3175. Transport of Decanoyl Carnitine (MAR11252)
   Decanoyl Carnitine [extracellular] ⇌ Decanoyl Carnitine [cytosol]

3176. Transport of Sebacoyl Carnitine (MAR11253)
   Sebacoyl Carnitine [extracellular] ⇌ Sebacoyl Carnitine [cytosol]

3177. Transport of Dodecanedioyl Carnitine (MAR11254)
   Dodecanedioyl Carnitine [extracellular] ⇌ Dodecanedioyl Carnitine [cytosol]

3178. Transport of Hexadecanedioic Acid Mono-L-Carnitine Ester (MAR11255)
   Hexadecanedioic Acid Mono-L-Carnitine Ester [extracellular] ⇌ Hexadecanedioic Acid Mono-L-Carnitine Ester [cytosol]

3179. Transport of Malonyl Carnitine (MAR11256)
   Malonyl Carnitine [extracellular] → Malonyl Carnitine [cytosol] Closed in the default model.

3180. Transport of Succinyl Carnitine (MAR11258)
   Succinyl Carnitine [extracellular] ⇌ Succinyl Carnitine [cytosol]

3181. Transport of Tiglyl Carnitine (MAR11259)
   Tiglyl Carnitine [extracellular] ⇌ Tiglyl Carnitine [cytosol]

3182. Transport of Glutaryl Carnitine (MAR11260)
   Glutaryl Carnitine [extracellular] ⇌ Glutaryl Carnitine [cytosol]

3183. Transport of Hexanoyl Carnitine (MAR11261)
   Hexanoyl Carnitine [extracellular] → Hexanoyl Carnitine [cytosol] Closed in the default model.

3184. Transport of Adipoyl Carnitine (MAR11262)
   Adipoyl Carnitine [extracellular] ⇌ Adipoyl Carnitine [cytosol]

3185. Transport of Octenoyl Carnitine (MAR11263)
   Octenoyl Carnitine [extracellular] → Octenoyl Carnitine [cytosol] Closed in the default model.

3186. Transport of Octanoyl Carnitine (MAR11264)
   L-octanoylcarnitine [extracellular] ⇌ L-octanoylcarnitine [cytosol]

3187. Transport of Suberyl Carnitine (MAR11265)
   Suberyl Carnitine [extracellular] ⇌ Suberyl Carnitine [cytosol]

3188. Transport of Lauroyl Carnitine (MAR11266)
   Lauroyl Carnitine [extracellular] → Lauroyl Carnitine [cytosol] Closed in the default model.

3189. Transport of Dodecenoyl Carnitine (MAR11267)
   Dodecenoyl Carnitine [extracellular] → Dodecenoyl Carnitine [cytosol] Closed in the default model.

3190. Transport of Decadienoyl Carnitine (MAR11268)
   Decadienoyl Carnitine [extracellular] → Decadienoyl Carnitine [cytosol] Closed in the default model.

3191. Transport of Isovaleryl Carnitine (MAR11271)
   Isovaleryl Carnitine [extracellular] ⇌ Isovaleryl Carnitine [cytosol]

3192. Transport of Tetradecadienoyl Carnitine (MAR11278)
   Tetradecadienoyl Carnitine [extracellular] → Tetradecadienoyl Carnitine [cytosol] Closed in the default model.

3193. Transport of Tetradecenoyl Carnitine (MAR11279)
   Tetradecenoyl Carnitine [extracellular] → Tetradecenoyl Carnitine [cytosol] Closed in the default model.

3194. Intracellular Transport for Benzoyl-Glycine (MAR11288)
   hippurate [mitochondria] ⇌ hippurate [cytosol]

3195. Transport of Hippurate (Benzoylglycine), Extracellular (MAR09930)
   hippurate [cytosol] ⇌ hippurate [extracellular]

3196. Transport of Phenylacetylglycine, Mitochondrial (MAR11289)
   phenylacetylglycine [mitochondria] → phenylacetylglycine [cytosol]
   MetaNetX MNXR157011 Closed in the default model.

3197. Transport of phenylacetylglycine (MAR08798)
   phenylacetylglycine [cytosol] → phenylacetylglycine [extracellular]
   Evidence: PMID 19072164
   MetaNetX MNXR157011 Closed in the default model.

3198. Transport of Hexanoate (N-C6:0), Mitochondrial (MAR11290)
   Hexanoate (N-C6:0) [mitochondria] → Hexanoate (N-C6:0) [cytosol] Closed in the default model.

3199. Transport of Hexanoate (N-C6:0), Extracellular (MAR11292)
   Hexanoate (N-C6:0) [cytosol] → Hexanoate (N-C6:0) [extracellular] Closed in the default model.

3200. Transport of Hexanoate (N-C6:0), Peroxisome (MAR11291)
   Hexanoate (N-C6:0) [peroxisome] → Hexanoate (N-C6:0) [cytosol] Closed in the default model.

3201. Intracellular Transport of Pacald (MAR11296)
   phenylacetaldehyde [cytosol] → phenylacetaldehyde [mitochondria]
   MetaNetX MNXR102312 Closed in the default model.

3202. Transport of Homocystine (MAR11300)
   L-Homocystine [cytosol] ⇌ L-Homocystine [extracellular]

3203. 3-Methoxytyramine Secretion via Secretory Vesicle (ATP Driven) (MAR11306)
   3 3-methoxytyramine [cytosol] + 2 ATP [cytosol] + 2 H2O [cytosol] → 2 ADP [cytosol] + 2 H+ [cytosol] + 2 Pi [cytosol] + 3 3-methoxytyramine [extracellular]
   Evidence: PMID 21749716
   MetaNetX MNXR94930

3204. Homocysteine Transport, Extracellular (MAR11313)
   homocysteine [extracellular] ⇌ homocysteine [cytosol]
   Evidence: PMID 21749716
   MetaNetX MNXR100580

3205. Proton Diffusion (MAR11318)
   H+ [extracellular] → H+ [cytosol]
   Evidence: PMID 21749716
   Rhea 34982, 34979; MetaNetX MNXR100765 Closed in the default model.

3206. Thiamine Monophosphate Transport (Passive - Red Blood Cell) (MAR11319)
   thiamin-P [extracellular] → thiamin-P [cytosol]
   Evidence: PMID 21749716
   MetaNetX MNXR104822 Closed in the default model.

3207. Core4 (Mucin O-Glycan) Export (MAR11324)
   core 4 [Golgi apparatus] → core 4 [extracellular]
   Evidence: PMID 25901891 Closed in the default model.

3208. Core5 (Mucin O-Glycan) Export (MAR11325)
   core 5 [Golgi apparatus] → core 5 [extracellular]
   Evidence: PMID 25901891 Closed in the default model.

3209. Core7 (Mucin O-Glycan) Export (MAR11326)
   core 7 [Golgi apparatus] → core 7 [extracellular]
   Evidence: PMID 25901891 Closed in the default model.